One subsystem of 2130.41 (emmamglass/PATHGENN), a genome-scale metabolic model of Ureaplasma urealyticum: 9 reactions and 1 gene.
The model file names no subsystems; reactions are grouped by the subsystem or pathway that their identifiers have in BiGG, VMH, KEGG or MetaCyc, so a group may be only a fragment of its pathway.
The model names genes by KEGG entries, such as slac:SKTS_14590. These are probably homologs, not this organism's own genes.

1. Udp-N-Acetylmuramoyl-L-Alanyl-D-Glutamyl-L-Lysine:Alanyl-D-Alanine Ligase (Adp-Forming), EC 6.3.2.10
   UDP-N-acetylmuramoyl-L-alanyl-D-glutamyl-L-lysine + ATP + Ala-Ala ⇌ UDP-N-acetylmuramoyl-L-alanyl-D-glutamyl-L-lysyl-D-alanyl-D-alanine + ADP + Phosphate + H+  (cytosol)
   Genes: slac:SKTS_14590

2. C55-Isoprenyl Pyrophosphatase, EC 3.6.1.27
   Bactoprenyl diphosphate + H2O → (2Z,6Z,10Z,14Z,18Z,22Z,26Z,30Z,34E,38E)-3,7,11,15,19,23,27,31,35,39,43-undecamethyltetratetraconta-2,6,10,14,18,22,26,30,34,38,42-undecaen-1-yl phosphate + Phosphate + 2 H+  (cytosol)

3. Udpmurac(Oyl-L-Ala-D-Gamma-Glu-L-Lys-D-Ala-D-Ala):Undecaprenyl-Phosphate Phospho-N-Acetylmuramoyl-Pentapeptide-Transferase
   UDPMurAc(oyl-L-Ala-D-gamma-Glu-L-Lys-D-Ala-D-Ala) + (2Z,6Z,10Z,14Z,18Z,22Z,26Z,30Z,34E,38E)-3,7,11,15,19,23,27,31,35,39,43-undecamethyltetratetraconta-2,6,10,14,18,22,26,30,34,38,42-undecaen-1-yl phosphate ⇌ MurAc(oyl-L-Ala-D-gamma-Glu-L-Lys-D-Ala-D-Ala)-diphospho- undecaprenol + UMP  (cytosol)

4. Udp-N-Acetylmuramoyl-L-Alanyl-Gamma-D-Glutamyl-Meso-2,6-Diaminopimeloyl-D-Alanyl-D-Alanine:Undecaprenyl-Phosphate Phospho-N-Acetylmuramoyl-Pentapeptide-Transferase, EC 2.7.8.13
   Undecaprenylphosphate + UDP-N-acetylmuramoyl-L-alanyl-D-glutamyl-6-carboxy-L-lysyl-D-alanyl- D-alanine ⇌ Undecaprenyl-diphospho-N-acetylmuramoyl-L-alanyl-D-glutamyl-meso-2-6-diaminopimeloyl-D-alanyl-D-alanine + UMP  (cytosol)

5. Udp-N-Acetyl-D-Glucosamine:Undecaprenyl-Diphospho-N-Acetylmuramoyl-L-Alanyl-Gamma-D-Glutamyl-Meso-2,6-Diaminopimeloyl-D-Alanyl-D-Alanine 4-Beta-N-Acetylglucosaminlytransferase, EC 2.4.1.227
   Undecaprenyl-diphospho-N-acetylmuramoyl-L-alanyl-D-glutamyl-meso-2-6-diaminopimeloyl-D-alanyl-D-alanine + UDP-N-acetylglucosamine ⇌ Undecaprenyl-diphospho-N-acetylmuramoyl--N-acetylglucosamine-L-ala-D-glu-meso-2-6-diaminopimeloyl-D-ala-D-ala + UDP  (cytosol)

6. Udp-N-Acetyl-D-Glucosamine:N-Acetyl-Alpha-D-Muramyl(Oyl-L-Ala-Gamma-D-Glu-L-Lys-D-Ala-D-Ala)-Diphosphoundecaprenol 4-Beta-N-Acetylglucosaminlytransferase, EC 2.4.1.227
   UDP-N-acetylglucosamine + MurAc(oyl-L-Ala-D-gamma-Glu-L-Lys-D-Ala-D-Ala)-diphospho- undecaprenol ⇌ UDP + Undecaprenyl-diphospho-N-acetylmuramoyl-(N-acetylglucosamine)-L-alanyl-gamma-D-glutamyl-L-lysyl-D-alanyl-D-alanine  (cytosol)

7. Undecaprenyl-diphosphate phosphohydrolase, EC 3.6.1.27
   Bactoprenyl diphosphate + H2O → Undecaprenylphosphate + Phosphate + 2 H+  (cytosol)

8. UDP-N-acetylmuramoyl-L-alanyl-D-glutamate:L-lysine ligase, EC 6.3.2.7
   ATP + L-Lysine + UDP-N-acetylmuramoyl-L-alanyl-D-glutamate → UDP-N-acetylmuramoyl-L-alanyl-gamma-D-glutamyl-L-lysine + ADP + Phosphate + H+  (cytosol)

9. UDP-N-acetylmuramoyl-L-alanyl-D-glutamyl-L-lysine:alanyl-D-alanine, EC 6.3.2.10
   UDP-N-acetylmuramoyl-L-alanyl-gamma-D-glutamyl-L-lysine + ATP + Ala-Ala → UDPMurAc(oyl-L-Ala-D-gamma-Glu-L-Lys-D-Ala-D-Ala) + ADP + Phosphate + H+  (cytosol)

Subsystem: Peptidoglycan biosynthesis